TCA cycle VII (acetate-producers) in Streptococcus equinus
Subsystem of Generated by homology with MetaCyc database (JunGeng/Microbiota-D3), a genome-scale metabolic model of Streptococcus equinus. It holds 3 reactions and 3 genes.

reaction | equation | compartment | EC | gene rule | PMID
citrate synthase | acetyl-CoA + oxaloacetate + H2O -> citrate + coenzyme A + H+ | system | 2.3.3.16, 2.3.3.1 | WP_045798094.1 | -
citrate hydro-lyase;citrate dehydratase;citrate hydro-lyase (cis-aconitate-forming);aconitase;aconitate hydratase;Cytoplasmic aconitate hydratase | citrate <-> cis-aconitate + H2O | system | - | WP_045798095.1 | -
2-ketoglutarate dehydrogenase;dihydrolipoamide dehydrogenase;2-oxoglutarate dehydrogenase | 2-oxoglutarate + coenzyme A + NAD+ -> CO2 + NADH + succinyl-CoA | system | - | WP_045798561.1 | -

Genes: WP_045798094.1, WP_045798095.1, WP_045798561.1